Pathway: Metabolic pathways - Nitratidesulfovibrio liaohensis (part 3 of 6)
KEGG pathway clih01100
Organism: Nitratidesulfovibrio liaohensis (Prokaryotes > Bacteria > Thermodesulfobacteriota > Nitratidesulfovibrio)
Genes are placed on KEGG's reference pathway by orthology. The organism may not use every step.
Only part of this genome's gene assignments is listed here.

[Tetrahydrofolate biosynthesis, GTP => THF (module M00126, partly present)]
(4) 2,5-Diamino-6-(5'-triphosphoryl-3',4'-trihydroxy-2'-oxopentyl)-amino-4-oxopyrimidine <=> 7,8-Dihydroneopterin 3'-triphosphate. Reaction R04639 (folE2), as in step 4 of module M00988.
(5) 7,8-Dihydroneopterin 3'-triphosphate <=> Dihydroneopterin phosphate. Reaction R04638.
(6) Dihydroneopterin phosphate <=> 7,8-Dihydroneopterin. Reaction R04621.
  Alternative to steps 5-6: 7,8-Dihydroneopterin 3'-triphosphate <=> 7,8-Dihydroneopterin. 7,8-Dihydroneopterin 3'-triphosphate + 3 H2O <=> 7,8-Dihydroneopterin + 3 Orthophosphate (R04620, EC 3.1.3.1). Catalysed by alkaline phosphatase: KPS_003496.
(7) 7,8-Dihydroneopterin <=> 6-(Hydroxymethyl)-7,8-dihydropterin. Reaction R03504.
(8) 6-(Hydroxymethyl)-7,8-dihydropterin <=> 6-Hydroxymethyl-7,8-dihydropterin diphosphate. ATP + 6-(Hydroxymethyl)-7,8-dihydropterin <=> AMP + 6-Hydroxymethyl-7,8-dihydropterin diphosphate (R03503, EC 2.7.6.3). Catalysed by 2-amino-4-hydroxy-6-hydroxymethyldihydropteridine diphosphokinase: folK (KPS_000466).
(9) From the product of step 7: 6-(Hydroxymethyl)-7,8-dihydropterin <=> Dihydropteroate. 6-(Hydroxymethyl)-7,8-dihydropterin + 4-Aminobenzoate <=> Dihydropteroate + H2O (R03066, EC 2.5.1.15). Catalysed by dihydropteroate synthase: folP (KPS_000074).
(10) From the product of step 8: 6-Hydroxymethyl-7,8-dihydropterin diphosphate <=> Dihydropteroate. 6-Hydroxymethyl-7,8-dihydropterin diphosphate + 4-Aminobenzoate <=> Diphosphate + Dihydropteroate (R03067, EC 2.5.1.15). Catalysed by dihydropteroate synthase: folP.
(11) Dihydropteroate <=> Dihydrofolate. ATP + Dihydropteroate + L-Glutamate <=> ADP + Orthophosphate + Dihydrofolate (R02237, EC 6.3.2.12, 6.3.2.17). Catalysed by dihydrofolate synthase / folylpolyglutamate synthase: KPS_001587.
(12) Dihydrofolate <=> Tetrahydrofolate. Reaction R00936 or R00939.

[Histidine biosynthesis, PRPP => histidine (module M00026, partly present)]
(1) 5-Phospho-alpha-D-ribose 1-diphosphate <=> 1-(5-Phospho-D-ribosyl)-ATP. 1-(5-Phospho-D-ribosyl)-ATP + Diphosphate <=> ATP + 5-Phospho-alpha-D-ribose 1-diphosphate (R01071, EC 2.4.2.17). Catalysed by ATP phosphoribosyltransferase: hisG (KPS_002207).
(2) 1-(5-Phospho-D-ribosyl)-ATP <=> Phosphoribosyl-AMP. Reaction R04035.
(3) Phosphoribosyl-AMP <=> 5-(5-Phospho-D-ribosylaminoformimino)-1-(5-phosphoribosyl)-imidazole-4-carboxamide. Phosphoribosyl-AMP + H2O <=> 5-(5-Phospho-D-ribosylaminoformimino)-1-(5-phosphoribosyl)-imidazole-4-carboxamide (R04037, EC 3.5.4.19). Catalysed by phosphoribosyl-AMP cyclohydrolase: hisI (KPS_002208).
(4) 5-(5-Phospho-D-ribosylaminoformimino)-1-(5-phosphoribosyl)-imidazole-4-carboxamide <=> N-(5'-Phospho-D-1'-ribulosylformimino)-5-amino-1-(5''-phospho-D-ribosyl)-4-imidazolecarboxamide (R04640, EC 5.3.1.16). Catalysed by phosphoribosylformimino-5-aminoimidazole carboxamide ribotide isomerase: hisA (KPS_003576).
(5) N-(5'-Phospho-D-1'-ribulosylformimino)-5-amino-1-(5''-phospho-D-ribosyl)-4-imidazolecarboxamide <=> D-erythro-1-(Imidazol-4-yl)glycerol 3-phosphate. N-(5'-Phospho-D-1'-ribulosylformimino)-5-amino-1-(5''-phospho-D-ribosyl)-4-imidazolecarboxamide + L-Glutamine <=> D-erythro-1-(Imidazol-4-yl)glycerol 3-phosphate + 1-(5'-Phosphoribosyl)-5-amino-4-imidazolecarboxamide + L-Glutamate (R04558, EC 4.3.2.10). Catalysed by imidazole glycerol-phosphate synthase subunit HisF: hisF (KPS_002675); imidazole glycerol-phosphate synthase subunit HisH: hisH (KPS_002676).
(6) D-erythro-1-(Imidazol-4-yl)glycerol 3-phosphate <=> 3-(Imidazol-4-yl)-2-oxopropyl phosphate. D-erythro-1-(Imidazol-4-yl)glycerol 3-phosphate <=> 3-(Imidazol-4-yl)-2-oxopropyl phosphate + H2O (R03457, EC 4.2.1.19). Catalysed by imidazoleglycerol-phosphate dehydratase: KPS_003578.
(7) 3-(Imidazol-4-yl)-2-oxopropyl phosphate <=> L-Histidinol phosphate. L-Histidinol phosphate + 2-Oxoglutarate <=> 3-(Imidazol-4-yl)-2-oxopropyl phosphate + L-Glutamate (R03243, EC 2.6.1.9). Catalysed by histidinol-phosphate aminotransferase: hisC (KPS_001101), hisC (KPS_001551).
(8) L-Histidinol phosphate <=> L-Histidinol. L-Histidinol phosphate + H2O <=> L-Histidinol + Orthophosphate (R03013, EC 3.1.3.15). Catalysed by histidinol-phosphatase (PHP family): KPS_001140.
(9) L-Histidinol <=> L-Histidinal. L-Histidinol + NAD+ <=> L-Histidinal + NADH + H+ (R03012, EC 1.1.1.23). Catalysed by histidinol dehydrogenase: hisD (KPS_003245).
(10) L-Histidinal <=> L-Histidine. L-Histidinal + H2O + NAD+ <=> L-Histidine + NADH + H+ (R01163, EC 1.1.1.23). Catalysed by histidinol dehydrogenase: hisD.

[KDO2-lipid A biosynthesis, Raetz pathway, LpxL-LpxM type (module M00060, partly present)]
(1) UDP-N-acetyl-alpha-D-glucosamine <=> UDP-3-O-(3-hydroxytetradecanoyl)-N-acetylglucosamine. (3R)-3-Hydroxytetradecanoyl-[acyl-carrier protein] + UDP-N-acetyl-alpha-D-glucosamine <=> Acyl-carrier protein + UDP-3-O-(3-hydroxytetradecanoyl)-N-acetylglucosamine (R04567, EC 2.3.1.129). Catalysed by UDP-N-acetylglucosamine acyltransferase: lpxA (KPS_003449).
(2) UDP-3-O-(3-hydroxytetradecanoyl)-N-acetylglucosamine <=> UDP-3-O-(3-hydroxytetradecanoyl)-D-glucosamine. UDP-3-O-(3-hydroxytetradecanoyl)-N-acetylglucosamine + H2O <=> UDP-3-O-(3-hydroxytetradecanoyl)-D-glucosamine + Acetate (R04587, EC 3.5.1.108). Catalysed by UDP-3-O-[3-hydroxymyristoyl] N-acetylglucosamine deacetylase: lpxC (KPS_001725).
(3) UDP-3-O-(3-hydroxytetradecanoyl)-D-glucosamine <=> UDP-2,3-bis(3-hydroxytetradecanoyl)glucosamine. UDP-3-O-(3-hydroxytetradecanoyl)-D-glucosamine + (3R)-3-Hydroxytetradecanoyl-[acyl-carrier protein] <=> UDP-2,3-bis(3-hydroxytetradecanoyl)glucosamine + Acyl-carrier protein (R04550, EC 2.3.1.191). Catalysed by UDP-3-O-[3-hydroxymyristoyl] glucosamine N-acyltransferase: lpxD (KPS_003447).
(4) UDP-2,3-bis(3-hydroxytetradecanoyl)glucosamine <=> Lipid X. UDP-2,3-bis(3-hydroxytetradecanoyl)glucosamine + H2O <=> UMP + Lipid X (R04549, EC 3.6.1.54). Catalysed by UDP-2,3-diacylglucosamine hydrolase: lpxI (KPS_003450).
(5) UDP-2,3-bis(3-hydroxytetradecanoyl)glucosamine + Lipid X <=> Lipid A disaccharide. UDP-2,3-bis(3-hydroxytetradecanoyl)glucosamine + Lipid X <=> UDP + Lipid A disaccharide (R04606, EC 2.4.1.182). Catalysed by lipid-A-disaccharide synthase: lpxB (KPS_000162).
(6) Lipid A disaccharide <=> 2,3,2'3'-Tetrakis(3-hydroxytetradecanoyl)-D-glucosaminyl-1,6-beta-D-glucosamine 1,4'-bisphosphate. ATP + Lipid A disaccharide <=> ADP + 2,3,2'3'-Tetrakis(3-hydroxytetradecanoyl)-D-glucosaminyl-1,6-beta-D-glucosamine 1,4'-bisphosphate (R04657, EC 2.7.1.130). Catalysed by tetraacyldisaccharide 4'-kinase: lpxK (KPS_001123).
(7) 2,3,2'3'-Tetrakis(3-hydroxytetradecanoyl)-D-glucosaminyl-1,6-beta-D-glucosamine 1,4'-bisphosphate <=> 3-Deoxy-D-manno-octulosonyl-lipid IV(A). 2,3,2'3'-Tetrakis(3-hydroxytetradecanoyl)-D-glucosaminyl-1,6-beta-D-glucosamine 1,4'-bisphosphate + CMP-3-deoxy-D-manno-octulosonate <=> 3-Deoxy-D-manno-octulosonyl-lipid IV(A) + CMP (R04658, EC 2.4.99.12). Catalysed by 3-deoxy-D-manno-octulosonic-acid transferase: KPS_002641.
(8) 3-Deoxy-D-manno-octulosonyl-lipid IV(A) <=> KDO2-lipid IVA. 3-Deoxy-D-manno-octulosonyl-lipid IV(A) + CMP-3-deoxy-D-manno-octulosonate <=> KDO2-lipid IVA + CMP (R05074, EC 2.4.99.13). Catalysed by 3-deoxy-D-manno-octulosonic-acid transferase: KPS_002641.
(9) KDO2-lipid IVA <=> Lauroyl-KDO2-lipid IV(A). Dodecanoyl-[acyl-carrier protein] + KDO2-lipid IVA <=> Lauroyl-KDO2-lipid IV(A) + Acyl-carrier protein (R05146, EC 2.3.1.241). Catalysed by Kdo2-lipid IVA lauroyltransferase/acyltransferase: KPS_000469.
(10) Lauroyl-KDO2-lipid IV(A) <=> KDO2-lipid A. Reaction R05075.

[Citrate cycle (TCA cycle, Krebs cycle) (module M00009, partly present)]
(1) Acetyl-CoA + Oxaloacetate <=> Citrate. Reaction R00351 (KPS_001834), as in step 1 of module M00010.
(2) Citrate <=> Isocitrate. Reaction R01325 then R01900 or R01324.
(3) Isocitrate <=> 2-Oxoglutarate. Reaction R01899 (icd), as in step 3 of module M00010. Then: Reaction R00268 (icd), as in step 3 of module M00010. Alternatively: Reaction R00267 (icd), as in step 3 of module M00010.
(4) 2-Oxoglutarate + Enzyme N6-(lipoyl)lysine => [Dihydrolipoyllysine-residue succinyltransferase] S-succinyldihydrolipoyllysine. Reaction R00621 then R03316 or R01700.
(5) [Dihydrolipoyllysine-residue succinyltransferase] S-succinyldihydrolipoyllysine => Succinyl-CoA + Enzyme N6-(dihydrolipoyl)lysine. Reaction R02570.
(6) Enzyme N6-(dihydrolipoyl)lysine <=> Enzyme N6-(lipoyl)lysine. Reaction R07618 (KPS_000322), as in step 4 of module M00307.
  Alternative to steps 4-5: 2-Oxoglutarate <=> Succinyl-CoA. 2 Reduced ferredoxin + Succinyl-CoA + CO2 + 2 H+ <=> 2 Oxidized ferredoxin + 2-Oxoglutarate + CoA (R01197, EC 1.2.7.11, 1.2.7.3). Catalysed by 2-oxoglutarate/2-oxoacid ferredoxin oxidoreductase subunit alpha: KPS_000223, KPS_000725, KPS_002296; 2-oxoglutarate/2-oxoacid ferredoxin oxidoreductase subunit beta: KPS_000224, KPS_000726, KPS_002297.
(7) Succinyl-CoA <=> Succinate. ATP + Succinate + CoA <=> ADP + Orthophosphate + Succinyl-CoA (R00405, EC 6.2.1.5). Catalysed by succinyl-CoA synthetase alpha subunit: sucD (KPS_000037).
(8) Succinate <=> Fumarate. Quinone + Succinate <=> Hydroquinone + Fumarate (R02164, EC 1.3.5.1). Catalysed by succinate dehydrogenase flavoprotein subunit: KPS_002863; succinate dehydrogenase iron-sulfur subunit: KPS_001396; succinate dehydrogenase iron-sulfur subunit: KPS_002864; succinate dehydrogenase subunit C: KPS_002862.
(9) Fumarate <=> (S)-Malate. (S)-Malate <=> Fumarate + H2O (R01082, EC 4.2.1.2). Catalysed by fumarate hydratase subunit alpha: KPS_002865; fumarate hydratase subunit beta: KPS_002866; fumarate hydratase, class II: KPS_002313.
(10) (S)-Malate <=> Oxaloacetate. Reaction R00342 or R00361.

[Lysine biosynthesis, succinyl-DAP pathway, aspartate => lysine (module M00016, partly present)]
(1) L-Aspartate <=> 4-Phospho-L-aspartate. Reaction R00480 (KPS_000375), as in step 1 of module M00527.
(2) 4-Phospho-L-aspartate <=> L-Aspartate 4-semialdehyde. Reaction R02291 (KPS_002822), as in step 2 of module M00527.
(3) L-Aspartate 4-semialdehyde <=> (2S,4S)-4-Hydroxy-2,3,4,5-tetrahydrodipicolinate. Reaction R10147 (dapA), as in step 3 of module M00527.
(4) (2S,4S)-4-Hydroxy-2,3,4,5-tetrahydrodipicolinate <=> 2,3,4,5-Tetrahydrodipicolinate. Reaction R04198 (dapB), as in step 4 of module M00527. Alternatively: Reaction R04199 (dapB), as in step 4 of module M00527.
(5) 2,3,4,5-Tetrahydrodipicolinate <=> N-Succinyl-2-L-amino-6-oxoheptanedioate. Reaction R04365.
(6) N-Succinyl-2-L-amino-6-oxoheptanedioate <=> N-Succinyl-LL-2,6-diaminoheptanedioate. N-Succinyl-LL-2,6-diaminoheptanedioate + 2-Oxoglutarate <=> N-Succinyl-2-L-amino-6-oxoheptanedioate + L-Glutamate (R04475, EC 2.6.1.17). Catalysed by acetylornithine/N-succinyldiaminopimelate aminotransferase: KPS_003606.
(7) N-Succinyl-LL-2,6-diaminoheptanedioate <=> LL-2,6-Diaminoheptanedioate. N-Succinyl-LL-2,6-diaminoheptanedioate + H2O <=> Succinate + LL-2,6-Diaminoheptanedioate (R02734, EC 3.5.1.18). Catalysed by succinyl-diaminopimelate desuccinylase: KPS_000671.
(8) LL-2,6-Diaminoheptanedioate <=> meso-2,6-Diaminoheptanedioate. Reaction R02735 (dapF), as in step 6 of module M00527.
(9) meso-2,6-Diaminoheptanedioate <=> L-Lysine. Reaction R00451 (lysA), as in step 7 of module M00527.

[Cobalamin biosynthesis, cobyrinate a,c-diamide => cobalamin (module M00122, partly present)]
(1) Cob(II)yrinate a,c diamide <=> Adenosyl cobyrinate a,c diamide. 2 ATP + 2 Cob(II)yrinate a,c diamide + [Reduced NADPH---hemoprotein reductase] <=> 2 Triphosphate + 2 Adenosyl cobyrinate a,c diamide + [Oxidized NADPH---hemoprotein reductase] (R12184, EC 2.5.1.17). Catalysed by cob(I)alamin adenosyltransferase: KPS_000302.
(2) Adenosyl cobyrinate a,c diamide <=> Adenosyl cobyrinate hexaamide. Adenosyl cobyrinate a,c diamide + 4 L-Glutamine + 4 ATP + 4 H2O <=> Adenosyl cobyrinate hexaamide + 4 L-Glutamate + 4 Orthophosphate + 4 ADP (R05225, EC 6.3.5.10). Catalysed by adenosylcobyric acid synthase: KPS_003298.
(3) Adenosyl cobyrinate hexaamide <=> Adenosyl cobinamide. ATP + Adenosyl cobyrinate hexaamide + (R)-1-Aminopropan-2-ol <=> ADP + Orthophosphate + Adenosyl cobinamide (R07302, EC 6.3.1.10). Catalysed by adenosylcobinamide-phosphate synthase: KPS_001027.
(4) Adenosyl cobinamide <=> Adenosyl cobinamide phosphate. Adenosyl cobinamide + ATP <=> Adenosyl cobinamide phosphate + ADP (R05221, EC 2.7.1.156). Catalysed by adenosylcobinamide kinase / adenosylcobinamide-phosphate guanylyltransferase: KPS_003494. Alternatively: Adenosyl cobinamide + GTP <=> Adenosyl cobinamide phosphate + GDP (R06558, EC 2.7.1.156). Catalysed by adenosylcobinamide kinase / adenosylcobinamide-phosphate guanylyltransferase: KPS_003494.
  Alternative to steps 3-4: Adenosyl cobyrinate hexaamide <=> Adenosyl cobinamide phosphate. Adenosyl cobyrinate hexaamide + D-1-Aminopropan-2-ol O-phosphate + ATP <=> Adenosyl cobinamide phosphate + ADP + Orthophosphate (R06529, EC 6.3.1.10). Catalysed by adenosylcobinamide-phosphate synthase: KPS_001027.
(5) Adenosyl cobinamide phosphate <=> Adenosine-GDP-cobinamide. Adenosyl cobinamide phosphate + GTP <=> Adenosine-GDP-cobinamide + Diphosphate (R05222, EC 2.7.7.62). Catalysed by adenosylcobinamide kinase / adenosylcobinamide-phosphate guanylyltransferase: KPS_003494.
(6) New starting compound: Dimethylbenzimidazole <=> N1-(5-Phospho-alpha-D-ribosyl)-5,6-dimethylbenzimidazole. Nicotinate D-ribonucleotide + Dimethylbenzimidazole <=> Nicotinate + N1-(5-Phospho-alpha-D-ribosyl)-5,6-dimethylbenzimidazole + H+ (R04148, EC 2.4.2.21). Catalysed by nicotinate-nucleotide--dimethylbenzimidazole phosphoribosyltransferase: cobT (KPS_002363).
(7) N1-(5-Phospho-alpha-D-ribosyl)-5,6-dimethylbenzimidazole <=> alpha-Ribazole. Reaction R04594.
(8) Adenosine-GDP-cobinamide + alpha-Ribazole <=> Cobamide coenzyme. Cobamide coenzyme + GMP <=> Adenosine-GDP-cobinamide + alpha-Ribazole (R05223, EC 2.7.8.26). Catalysed by adenosylcobinamide-GDP ribazoletransferase: KPS_001673.

[Reductive citrate cycle (Arnon-Buchanan cycle) (module M00173, partly present)]
(1) Acetyl-CoA <=> Pyruvate. Reaction R01196 (KPS_000223, KPS_000725, KPS_002296, KPS_000224, KPS_000726, KPS_002297, nifJ), as in the alternative to steps 1-3 of module M00307. Alternatively: Reaction R10866 (nifJ), as in the alternative to steps 1-3 of module M00307.
(2) Pyruvate <=> Phosphoenolpyruvate. ATP + Pyruvate + H2O <=> AMP + Phosphoenolpyruvate + Orthophosphate (R00199, EC 2.7.9.2). Catalysed by pyruvate, water dikinase: KPS_000535, KPS_000878, KPS_001534, KPS_001537, KPS_002226, KPS_002229, KPS_002498, KPS_002775.
(3) Phosphoenolpyruvate <=> Oxaloacetate. Reaction R00345.
  Alternative to steps 2-3: Pyruvate <=> Oxaloacetate. ATP + Pyruvate + HCO3- <=> ADP + Orthophosphate + Oxaloacetate (R00344, EC 6.4.1.1). Catalysed by pyruvate carboxylase: KPS_000536.
(4) Oxaloacetate <=> (S)-Malate. Reaction R00342.
(5) (S)-Malate <=> Fumarate. Reaction R01082 (KPS_002865, KPS_002866, KPS_002313), as in step 9 of module M00009.
(6) Fumarate <=> Succinate. Reaction R02164 (KPS_002863, KPS_001396, KPS_002864, KPS_002862), as in step 8 of module M00009.
(7) Succinate <=> Succinyl-CoA. Reaction R00405 (sucD), as in step 7 of module M00009.
(8) Succinyl-CoA <=> 2-Oxoglutarate. Reaction R01197 (KPS_000223, KPS_000725, KPS_002296, KPS_000224, KPS_000726, KPS_002297), as in the alternative to steps 4-5 of module M00009.
(9) 2-Oxoglutarate <=> Isocitrate. Reaction R00267 (icd), as in step 3 of module M00010.
(10) Isocitrate <=> cis-Aconitate. Reaction R01900.
(11) cis-Aconitate <=> Citrate. Reaction R01325.
(12) Citrate <=> (3S)-Citryl-CoA. Reaction R01322.
(13) (3S)-Citryl-CoA <=> Oxaloacetate + Acetyl-CoA. Reaction R00354.

[Riboflavin biosynthesis, plants and bacteria, GTP => riboflavin/FMN/FAD (module M00125, partly present)]
(1) GTP <=> 2,5-Diamino-6-(5-phospho-D-ribosylamino)pyrimidin-4(3H)-one. GTP + 4 H2O <=> Formate + 2,5-Diamino-6-(5-phospho-D-ribosylamino)pyrimidin-4(3H)-one + 2 Orthophosphate (R00425, EC 3.5.4.25). Catalysed by 3,4-dihydroxy 2-butanone 4-phosphate synthase / GTP cyclohydrolase II: KPS_003547.
(2) 2,5-Diamino-6-(5-phospho-D-ribosylamino)pyrimidin-4(3H)-one <=> 5-Amino-6-(5'-phosphoribosylamino)uracil. 2,5-Diamino-6-(5-phospho-D-ribosylamino)pyrimidin-4(3H)-one + H2O <=> 5-Amino-6-(5'-phosphoribosylamino)uracil + Ammonia (R03459, EC 3.5.4.26). Catalysed by diaminohydroxyphosphoribosylaminopyrimidine deaminase / 5-amino-6-(5-phosphoribosylamino)uracil reductase: ribD (KPS_003549).
(3) 5-Amino-6-(5'-phosphoribosylamino)uracil <=> 5-Amino-6-(5'-phospho-D-ribitylamino)uracil. 5-Amino-6-(5'-phospho-D-ribitylamino)uracil + NADP+ <=> 5-Amino-6-(5'-phosphoribosylamino)uracil + NADPH + H+ (R03458, EC 1.1.1.193). Catalysed by diaminohydroxyphosphoribosylaminopyrimidine deaminase / 5-amino-6-(5-phosphoribosylamino)uracil reductase: ribD.
(4) 5-Amino-6-(5'-phospho-D-ribitylamino)uracil <=> 5-Amino-6-(1-D-ribitylamino)uracil. Reaction R07280.
(5) New starting compound: D-Ribulose 5-phosphate <=> L-3,4-Dihydroxybutan-2-one 4-phosphate. D-Ribulose 5-phosphate <=> L-3,4-Dihydroxybutan-2-one 4-phosphate + Formate (R07281, EC 4.1.99.12). Catalysed by 3,4-dihydroxy 2-butanone 4-phosphate synthase: ribB (KPS_003112); 3,4-dihydroxy 2-butanone 4-phosphate synthase / GTP cyclohydrolase II: KPS_003547.
(6) 5-Amino-6-(1-D-ribitylamino)uracil + L-3,4-Dihydroxybutan-2-one 4-phosphate <=> 6,7-Dimethyl-8-(D-ribityl)lumazine. 5-Amino-6-(1-D-ribitylamino)uracil + L-3,4-Dihydroxybutan-2-one 4-phosphate <=> 6,7-Dimethyl-8-(D-ribityl)lumazine + 2 H2O + Orthophosphate (R04457, EC 2.5.1.78). Catalysed by 6,7-dimethyl-8-ribityllumazine synthase: ribE (KPS_003546).
(7) 6,7-Dimethyl-8-(D-ribityl)lumazine <=> Riboflavin. 2 6,7-Dimethyl-8-(D-ribityl)lumazine <=> Riboflavin + 5-Amino-6-(1-D-ribitylamino)uracil (R00066, EC 2.5.1.9). Catalysed by riboflavin synthase: KPS_003548.
(8) Riboflavin <=> FMN. ATP + Riboflavin <=> ADP + FMN (R00549, EC 2.7.1.26). Catalysed by riboflavin kinase / FMN adenylyltransferase: KPS_002006.
(9) FMN <=> FAD. ATP + FMN <=> Diphosphate + FAD (R00161, EC 2.7.7.2). Catalysed by riboflavin kinase / FMN adenylyltransferase: KPS_002006.

[Deoxyribonucleotide biosynthesis, ADP/GDP/CDP/UDP => dATP/dGTP/dCTP/dUTP (module M00053, partly present)]
(1) ADP <=> dADP. dADP + Thioredoxin disulfide + H2O <=> Thioredoxin + ADP (R02017, EC 1.17.4.1). Catalysed by ribonucleoside-diphosphate reductase alpha chain: KPS_002270.
(2) dADP <=> dATP. ATP + dADP <=> ADP + dATP (R01137, EC 2.7.4.6). Catalysed by nucleoside-diphosphate kinase: ndk.
(3) New starting compound: GDP <=> dGDP. dGDP + Thioredoxin disulfide + H2O <=> GDP + Thioredoxin (R02019, EC 1.17.4.1). Catalysed by ribonucleoside-diphosphate reductase alpha chain: KPS_002270.
(4) dGDP <=> dGTP. ATP + dGDP <=> ADP + dGTP (R01857, EC 2.7.4.6). Catalysed by nucleoside-diphosphate kinase: ndk.
(5) New starting compound: CDP <=> dCDP. dCDP + Thioredoxin disulfide + H2O <=> Thioredoxin + CDP (R02024, EC 1.17.4.1). Catalysed by ribonucleoside-diphosphate reductase alpha chain: KPS_002270.
(6) dCDP <=> dCTP. ATP + dCDP <=> ADP + dCTP (R02326, EC 2.7.4.6). Catalysed by nucleoside-diphosphate kinase: ndk.
(7) New starting compound: UDP <=> dUDP. dUDP + Thioredoxin disulfide + H2O <=> Thioredoxin + UDP (R02018, EC 1.17.4.1). Catalysed by ribonucleoside-diphosphate reductase alpha chain: KPS_002270.
(8) dUDP <=> dUTP. ATP + dUDP <=> ADP + dUTP (R02331, EC 2.7.4.6). Catalysed by nucleoside-diphosphate kinase: ndk.

[Pentose phosphate pathway (Pentose phosphate cycle) (module M00004, partly present)]
(1) beta-D-Glucose 6-phosphate <=> D-Glucono-1,5-lactone 6-phosphate. Reaction R02736 or R10907.
(2) D-Glucono-1,5-lactone 6-phosphate <=> 6-Phospho-D-gluconate. D-Glucono-1,5-lactone 6-phosphate + H2O <=> 6-Phospho-D-gluconate (R02035, EC 3.1.1.31). Catalysed by 6-phosphogluconolactonase: pgl (KPS_003635).
(3) 6-Phospho-D-gluconate <=> D-Ribulose 5-phosphate. Reaction R01528 or R10221.
(4) D-Ribulose 5-phosphate <=> D-Xylulose 5-phosphate. Reaction R01529 (rpe), as in step 4 of module M00007.
(5) From the product of step 3: D-Ribulose 5-phosphate <=> D-Ribose 5-phosphate. Reaction R01056 (rpiB), as in step 5 of module M00007.
(6) D-Ribose 5-phosphate + D-Xylulose 5-phosphate <=> Sedoheptulose 7-phosphate + D-Glyceraldehyde 3-phosphate. Reaction R01641 (tkt), as in step 3 of module M00007.
(7) Sedoheptulose 7-phosphate + D-Glyceraldehyde 3-phosphate <=> D-Erythrose 4-phosphate + D-Fructose 6-phosphate. Reaction R08575 (fsa), as in step 2 of module M00007.
(8) D-Erythrose 4-phosphate + D-Xylulose 5-phosphate <=> D-Fructose 6-phosphate + D-Glyceraldehyde 3-phosphate. Reaction R01067 (tkt), as in step 1 of module M00007.
(9) D-Fructose 6-phosphate <=> alpha-D-Glucose 6-phosphate. Reaction R13199 (KPS_002517), as in step 2 of module M00001.
(10) alpha-D-Glucose 6-phosphate <=> beta-D-Glucose 6-phosphate (R02739, EC 5.3.1.9). Catalysed by glucose-6-phosphate isomerase: KPS_002517.

[Thiamine biosynthesis, prokaryotes, AIR (+ DXP/tyrosine) => TMP/TPP (module M00127, partly present)]
(1) Sulfur-carrier protein <=> Adenylyl-[sulfur-carrier protein]. Sulfur-carrier protein + ATP <=> Adenylyl-[sulfur-carrier protein] + Diphosphate (R07459, EC 2.7.7.73). Catalysed by sulfur carrier protein ThiS adenylyltransferase: thiF (KPS_000988), KPS_002197.
(2) Adenylyl-[sulfur-carrier protein] <=> Thiocarboxy-[sulfur-carrier protein]. Reaction R07461.
(3) New starting compound: L-Tyrosine <=> Iminoglycine. L-Tyrosine + S-Adenosyl-L-methionine + Reduced acceptor <=> Iminoglycine + 4-Cresol + 5'-Deoxyadenosine + L-Methionine + Acceptor (R10246, EC 4.1.99.19). Catalysed by 2-iminoacetate synthase: thiH (KPS_000989).
(4) 1-Deoxy-D-xylulose 5-phosphate + Iminoglycine + Thiocarboxy-[sulfur-carrier protein] <=> 2-[(2R,5Z)-2-Carboxy-4-methylthiazol-5(2H)-ylidene]ethyl phosphate. 1-Deoxy-D-xylulose 5-phosphate + Iminoglycine + Thiocarboxy-[sulfur-carrier protein] <=> 2-[(2R,5Z)-2-Carboxy-4-methylthiazol-5(2H)-ylidene]ethyl phosphate + Sulfur-carrier protein + 2 H2O (R10247, EC 2.8.1.10). Catalysed by thiazole synthase: KPS_000990.
(5) 2-[(2R,5Z)-2-Carboxy-4-methylthiazol-5(2H)-ylidene]ethyl phosphate <=> 2-(2-Carboxy-4-methylthiazol-5-yl)ethyl phosphate. Reaction R09977.
(6) New starting compound: Aminoimidazole ribotide <=> 4-Amino-2-methyl-5-(phosphooxymethyl)pyrimidine. Aminoimidazole ribotide + S-Adenosyl-L-methionine <=> 4-Amino-2-methyl-5-(phosphooxymethyl)pyrimidine + 5'-Deoxyadenosine + L-Methionine + Formate + CO (R03472, EC 4.1.99.17). Catalysed by phosphomethylpyrimidine synthase: thiC (KPS_000309).
(7) 4-Amino-2-methyl-5-(phosphooxymethyl)pyrimidine <=> 4-Amino-5-hydroxymethyl-2-methylpyrimidine diphosphate. Reaction R04509 (thiD), as in step 3 of module M00899.
(8) 4-Amino-5-hydroxymethyl-2-methylpyrimidine diphosphate + 2-(2-Carboxy-4-methylthiazol-5-yl)ethyl phosphate <=> Thiamin monophosphate. 4-Amino-5-hydroxymethyl-2-methylpyrimidine diphosphate + 2-(2-Carboxy-4-methylthiazol-5-yl)ethyl phosphate <=> Thiamin monophosphate + Diphosphate + CO2 (R10712, EC 2.5.1.3). Catalysed by thiamine-phosphate pyrophosphorylase: thiE.
(9) Thiamin monophosphate <=> Thiamin diphosphate. ATP + Thiamin monophosphate <=> ADP + Thiamin diphosphate (R00617, EC 2.7.4.16). Catalysed by thiamine-monophosphate kinase: KPS_002210.

[Methionine biosynthesis, aspartate => homoserine => methionine (module M00017, partly present)]
(1) L-Aspartate <=> 4-Phospho-L-aspartate. Reaction R00480 (KPS_000375), as in step 1 of module M00527.
(2) 4-Phospho-L-aspartate <=> L-Aspartate 4-semialdehyde. Reaction R02291 (KPS_002822), as in step 2 of module M00527.
(3) L-Aspartate 4-semialdehyde <=> L-Homoserine. L-Homoserine + NAD+ <=> L-Aspartate 4-semialdehyde + NADH + H+ (R01773, EC 1.1.1.3). Catalysed by homoserine dehydrogenase: KPS_001693. Alternatively: L-Homoserine + NADP+ <=> L-Aspartate 4-semialdehyde + NADPH + H+ (R01775, EC 1.1.1.3). Catalysed by homoserine dehydrogenase: KPS_001693.
(4) L-Homoserine <=> O-Succinyl-L-homoserine. Reaction R01777.
(5) O-Succinyl-L-homoserine <=> L-Cystathionine. Reaction R03260.
(6) From the product of step 3: L-Homoserine <=> O-Phospho-L-homoserine. Reaction R01771.
(7) O-Phospho-L-homoserine <=> L-Cystathionine. Reaction R13363.
(8) L-Cystathionine <=> L-Homocysteine. L-Cystathionine + H2O <=> L-Homocysteine + Ammonia + Pyruvate (R01286, EC 4.4.1.13). Catalysed by cysteine-S-conjugate beta-lyase: KPS_002067.
(9) L-Homocysteine <=> L-Methionine. 5-Methyltetrahydrofolate + L-Homocysteine <=> Tetrahydrofolate + L-Methionine (R00946, EC 2.1.1.13). Catalysed by 5-methyltetrahydrofolate--homocysteine methyltransferase: KPS_000594. Alternatively: 5-Methyltetrahydropteroyltri-L-glutamate + L-Homocysteine <=> Tetrahydropteroyltri-L-glutamate + L-Methionine (R04405, EC 2.1.1.14). Catalysed by 5-methyltetrahydropteroyltriglutamate--homocysteine methyltransferase: metE (KPS_002274).

[Siroheme biosynthesis, glutamyl-tRNA => siroheme (module M00846, partly present)]
(1) L-Glutamyl-tRNA(Glu) <=> (S)-4-Amino-5-oxopentanoate. L-Glutamyl-tRNA(Glu) + NADPH + H+ <=> (S)-4-Amino-5-oxopentanoate + tRNA(Glu) + NADP+ (R04109, EC 1.2.1.70). Catalysed by glutamyl-tRNA reductase: hemA (KPS_000398).
(2) (S)-4-Amino-5-oxopentanoate <=> 5-Aminolevulinate. 5-Aminolevulinate <=> (S)-4-Amino-5-oxopentanoate (R02272, EC 5.4.3.8). Catalysed by glutamate-1-semialdehyde 2,1-aminomutase: hemL (KPS_002909).
(3) 5-Aminolevulinate <=> Porphobilinogen. 2 5-Aminolevulinate <=> Porphobilinogen + 2 H2O (R00036, EC 4.2.1.24). Catalysed by porphobilinogen synthase: hemB (KPS_003347).
(4) Porphobilinogen <=> Hydroxymethylbilane. 4 Porphobilinogen + H2O <=> Hydroxymethylbilane + 4 Ammonia (R00084, EC 2.5.1.61). Catalysed by hydroxymethylbilane synthase: hemC (KPS_000706).
(5) Hydroxymethylbilane <=> Uroporphyrinogen III. Hydroxymethylbilane <=> Uroporphyrinogen III + H2O (R03165, EC 4.2.1.75). Catalysed by uroporphyrinogen III methyltransferase / synthase: cobA.
(6) Uroporphyrinogen III <=> Precorrin 2. Reaction R03194 (cobA), as in step 1 of module M00924.
(7) Precorrin 2 <=> Sirohydrochlorin. Reaction R03947 (KPS_000400), as in step 2 of module M00924.
(8) Sirohydrochlorin <=> Siroheme. Reaction R02864.

[Cobalamin biosynthesis, aerobic, uroporphyrinogen III => precorrin 2 => cobyrinate a,c-diamide (module M00925, partly present)]
(1) Uroporphyrinogen III <=> Precorrin 2. Reaction R03194 (cobA), as in step 1 of module M00924.
(2) Precorrin 2 <=> Precorrin 3A. S-Adenosyl-L-methionine + Precorrin 2 <=> S-Adenosyl-L-homocysteine + Precorrin 3A + H+ (R03948, EC 2.1.1.130). Catalysed by precorrin-2/cobalt-factor-2 C20-methyltransferase: cobI.
(3) Precorrin 3A <=> Precorrin 3B. Reaction R05217.
(4) Precorrin 3B <=> Precorrin 4. S-Adenosyl-L-methionine + Precorrin 3B <=> S-Adenosyl-L-homocysteine + Precorrin 4 (R05180, EC 2.1.1.131). Catalysed by precorrin-3B C17-methyltransferase / cobalt-factor III methyltransferase: cobJ.
(5) Precorrin 4 <=> Precorrin 5. S-Adenosyl-L-methionine + Precorrin 4 <=> S-Adenosyl-L-homocysteine + Precorrin 5 (R05181, EC 2.1.1.133). Catalysed by precorrin-4/cobalt-precorrin-4 C11-methyltransferase: cobM.
(6) Precorrin 5 <=> Precorrin 6X. Reaction R05219.
(7) Precorrin 6X <=> Precorrin 6Y. Reaction R05150.
(8) Precorrin 6Y <=> Precorrin 8X. 2 S-Adenosyl-L-methionine + Precorrin 6Y <=> 2 S-Adenosyl-L-homocysteine + Precorrin 8X + CO2 (R05149, EC 2.1.1.132). Catalysed by precorrin-6B C5,15-methyltransferase / cobalt-precorrin-6B C5,C15-methyltransferase: cbiE.
(9) Precorrin 8X <=> Hydrogenobyrinate (R05177, EC 5.4.99.61). Catalysed by precorrin-8X/cobalt-precorrin-8 methylmutase: KPS_002618.
(10) Hydrogenobyrinate <=> Hydrogenobyrinate a,c diamide. Reaction R05224.
(11) Hydrogenobyrinate a,c diamide <=> Cob(II)yrinate a,c diamide. Hydrogenobyrinate a,c diamide + Cobalt ion + ATP + H2O <=> Cob(II)yrinate a,c diamide + Orthophosphate + ADP + H+ (R05227, EC 6.6.1.2). Catalysed by cobaltochelatase CobS: KPS_001560.

[De novo pyrimidine biosynthesis, glutamine (+ PRPP) => UMP (module M00051, partly present)]
(1) L-Glutamine <=> Carbamoyl phosphate. 2 ATP + L-Glutamine + HCO3- + H2O <=> 2 ADP + Orthophosphate + L-Glutamate + Carbamoyl phosphate (R00575, EC 6.3.5.5). Catalysed by carbamoyl-phosphate synthase large subunit: carB (KPS_002677); carbamoyl-phosphate synthase small subunit: carA (KPS_002809).
